One subsystem of 428 (emmaatlls/git_repository_emma), a genome-scale metabolic model of an organism or community that the file does not name: 8 reactions and 2 genes.
The model file names no subsystems; reactions are grouped by the subsystem or pathway that their identifiers have in BiGG, VMH, KEGG or MetaCyc, so a group may be only a fragment of its pathway.

- 4 Hydroxypentanoate + ATP + CoA -> 4 Hydroxypentanoyl CoA + AMP + Diphosphate in the cytosol. 4 Hydroxypentanoate CoA ligase, encoded by IHNGAE_02330.
- 4 Hydroxypentanoyl CoA + ATP -> 4 Phosphooxypentanoyl CoA + ADP + H+ in the cytosol. 4 Hydroxypentanoyl CoA kinase, no gene assigned.
- 4 Phosphooxypentanoyl CoA -> 3 Pentenoyl CoA + Phosphate in the cytosol. 4 (Phosphooxy pentanoyl CoA mutase, no gene assigned.
- 3 Pentenoyl CoA <-> 2 Pentenoyl CoA in the cytosol. 4 (Phosphooxy pentanoyl CoA mutase, no gene assigned.
- 2 Pentenoyl CoA + H2O -> 3-Hydroxypentoyl-CoA in the cytosol. 4 (Phosphooxy pentanoyl CoA mutase, no gene assigned.
- 4 Oxopentanoate + ATP + CoA -> 4 Oxopentanoyl CoA + AMP + Diphosphate in the cytosol. Levulinate CoA ligase, encoded by IHNGAE_02330.
- 4 Oxopentanoyl CoA + H+ + NADH -> 4 Hydroxypentanoyl CoA + NAD+ in the cytosol. 4 Oxopentanoyl CoA 4 dehydrogenase (NAD), encoded by IHNGAE_02799.
- 4 Oxopentanoyl CoA + H+ + NADPH -> 4 Hydroxypentanoyl CoA + NADP+ in the cytosol. 4 Oxopentanoyl CoA 4 dehydrogenase (NADP), encoded by IHNGAE_02799.

Subsystem: Alternate Carbon, Levulinate Metabolism